Path2Models BMID000000140217: Butirosin and neomycin biosynthesis
Organism: Janthinobacterium sp. (strain Marseille)
2 reactions and 5 genes.
The model assigns no subsystems; reactions are grouped by the KEGG pathway of their KEGG reaction, so a group may be only a fragment of its pathway. Arrows are two-way because the pipeline did not curate directions.

reaction | equation | compartment | EC | gene rule | PMID
FMNH2:NADP+ oxidoreductase | 2 H(+) + flavin mononucleotide + NADPH <-> FMNH2 + NADP(+) | intracellular | 1.5.1.-, 1.5.1.29, 1.5.1.38, 1.5.1.39 | mma_0738 or MetaCyc_GJ8U_752_MONOMER or MetaCyc_GJ8U_755_MONOMER or MetaCyc_GJ8U_1729_MONOMER or MetaCyc_GJ8U_2673_MONOMER | -
FMNH2:NAD+ oxidoreductase | 2 H(+) + NADH(2-) + flavin mononucleotide <-> FMNH2 + NAD(+) | intracellular | 1.5.1.-, 1.5.1.29, 1.5.1.39, 1.5.1.41, 1.5.1.42 | mma_0738 | -